Pathway: Pyrimidine metabolism - Lysobacter enzymogenes C3
KEGG pathway lez00240
Organism: Lysobacter enzymogenes C3 (Prokaryotes > Bacteria > other Gammaproteobacteria > Lysobacter)
Genes are placed on KEGG's reference pathway by orthology. The organism may not use every step.
Class: Metabolism > Nucleotide metabolism

Pyrimidine deoxyribonucleotide biosynthesis, UDP => dTTP (module M00938, complete in this genome)
1. UDP => dUDP. dUDP + Thioredoxin disulfide + H2O <=> Thioredoxin + UDP (R02018, EC 1.17.4.1). Catalysed by ribonucleoside-diphosphate reductase alpha chain: GLE_0973, GLE_4449; ribonucleoside-diphosphate reductase beta chain: GLE_0971.
2. dUDP <=> dUTP. ATP + dUDP <=> ADP + dUTP (R02331, EC 2.7.4.6). Catalysed by nucleoside-diphosphate kinase: ndk (GLE_2911).
3. dUTP => dUMP. dUTP + H2O <=> dUMP + Diphosphate (R02100, EC 3.6.1.23). Catalysed by dUTP diphosphatase: dut (GLE_0253).
4. dUMP => dTMP. dUMP + 5,10-Methylenetetrahydrofolate <=> Dihydrofolate + dTMP (R02101, EC 2.1.1.45). Catalysed by thymidylate synthase: thyA (GLE_3920).
5. dTMP => dTDP. ATP + dTMP <=> ADP + dTDP (R02094, EC 2.7.4.9). Catalysed by dTMP kinase: tmk (GLE_1697).
6. dTDP <=> dTTP. ATP + dTDP <=> ADP + dTTP (R02093, EC 2.7.4.6). Catalysed by nucleoside-diphosphate kinase: ndk.

Pyrimidine ribonucleotide biosynthesis, UMP => UDP/UTP,CDP/CTP (module M00052, complete in this genome)
1. UMP <=> UDP. ATP + UMP <=> ADP + UDP (R00158, EC 2.7.4.22). Catalysed by uridylate kinase: pyrH (GLE_3369).
2. UDP <=> UTP. ATP + UDP <=> ADP + UTP (R00156, EC 2.7.4.6). Catalysed by nucleoside-diphosphate kinase: ndk.
3. UTP => CTP. ATP + UTP + Ammonia <=> ADP + Orthophosphate + CTP (R00571, EC 6.3.4.2). Catalysed by CTP synthase: pyrG (GLE_1483). Alternatively: ATP + UTP + L-Glutamine + H2O <=> ADP + Orthophosphate + CTP + L-Glutamate (R00573, EC 6.3.4.2). Catalysed by CTP synthase: pyrG.
4. CTP <=> CDP. ATP + CDP <=> ADP + CTP (R00570, EC 2.7.4.6). Catalysed by nucleoside-diphosphate kinase: ndk.

Deoxyribonucleotide biosynthesis, ADP/GDP/CDP/UDP => dATP/dGTP/dCTP/dUTP (module M00053, complete in this genome)
1. ADP => dADP. dADP + Thioredoxin disulfide + H2O <=> Thioredoxin + ADP (R02017, EC 1.17.4.1). Catalysed by ribonucleoside-diphosphate reductase alpha chain: GLE_0973, GLE_4449; ribonucleoside-diphosphate reductase beta chain: GLE_0971.
2. dADP => dATP. ATP + dADP <=> ADP + dATP (R01137, EC 2.7.4.6). Catalysed by nucleoside-diphosphate kinase: ndk.
3. New starting compound: GDP => dGDP. dGDP + Thioredoxin disulfide + H2O <=> GDP + Thioredoxin (R02019, EC 1.17.4.1). Catalysed by ribonucleoside-diphosphate reductase alpha chain: GLE_0973, GLE_4449; ribonucleoside-diphosphate reductase beta chain: GLE_0971.
4. dGDP => dGTP. ATP + dGDP <=> ADP + dGTP (R01857, EC 2.7.4.6). Catalysed by nucleoside-diphosphate kinase: ndk.
5. New starting compound: CDP => dCDP. dCDP + Thioredoxin disulfide + H2O <=> Thioredoxin + CDP (R02024, EC 1.17.4.1). Catalysed by ribonucleoside-diphosphate reductase alpha chain: GLE_0973, GLE_4449; ribonucleoside-diphosphate reductase beta chain: GLE_0971.
6. dCDP <=> dCTP. ATP + dCDP <=> ADP + dCTP (R02326, EC 2.7.4.6). Catalysed by nucleoside-diphosphate kinase: ndk.
7. New starting compound: UDP => dUDP. Reaction R02018 (GLE_0973, GLE_4449, GLE_0971), as in step 1 of module M00938.
8. dUDP <=> dUTP. Reaction R02331 (ndk), as in step 2 of module M00938.

De novo pyrimidine biosynthesis, glutamine (+ PRPP) => UMP (module M00051, partly present)
1. L-Glutamine => Carbamoyl phosphate. 2 ATP + L-Glutamine + HCO3- + H2O <=> 2 ADP + Orthophosphate + L-Glutamate + Carbamoyl phosphate (R00575, EC 6.3.5.5). Catalysed by carbamoyl-phosphate synthase large subunit: carB (GLE_2238); carbamoyl-phosphate synthase small subunit: carA (GLE_2237).
2. Carbamoyl phosphate => N-Carbamoyl-L-aspartate. Carbamoyl phosphate + L-Aspartate <=> Orthophosphate + N-Carbamoyl-L-aspartate (R01397, EC 2.1.3.2). Catalysed by aspartate carbamoyltransferase catalytic subunit: pyrB (GLE_1179).
3. N-Carbamoyl-L-aspartate <=> (S)-Dihydroorotate. (S)-Dihydroorotate + H2O <=> N-Carbamoyl-L-aspartate (R01993, EC 3.5.2.3). Catalysed by dihydroorotase: pyrC (GLE_1824).
4. (S)-Dihydroorotate <=> Orotate. (S)-Dihydroorotate + Quinone <=> Orotate + Hydroquinone (R01868, EC 1.3.5.2). Catalysed by dihydroorotate dehydrogenase: pyrD (GLE_1758).
5. Orotate + 5-Phospho-alpha-D-ribose 1-diphosphate <=> Orotidine 5'-phosphate. Orotidine 5'-phosphate + Diphosphate <=> Orotate + 5-Phospho-alpha-D-ribose 1-diphosphate (R01870, EC 2.4.2.10). Catalysed by orotate phosphoribosyltransferase: pyrE (GLE_0257).
6. Orotidine 5'-phosphate => UMP. Orotidine 5'-phosphate <=> UMP + CO2 (R00965, EC 4.1.1.23). Catalysed by orotidine-5'-phosphate decarboxylase: pyrF (GLE_4166).

Further reactions
* 3-Oxopropanoate => 3-Hydroxypropanoate. 3-Hydroxypropanoate + NADP+ <=> 3-Oxopropanoate + NADPH + H+ (R09289, EC 1.1.1.-). Catalysed by 3-hydroxypropanoate dehydrogenase: GLE_0795.
* Uracil => UMP. UMP + Diphosphate <=> Uracil + 5-Phospho-alpha-D-ribose 1-diphosphate (R00966, EC 2.4.2.9). Catalysed by uracil phosphoribosyltransferase: upp (GLE_3525).
* UMP => Uridine. UMP + H2O <=> Uridine + Orthophosphate (R00963, EC 3.1.3.5, 3.1.3.-). Catalysed by 5'-nucleotidase: GLE_2686; 5'/3'-nucleotidase: surE (GLE_1496); pyrimidine 5'-nucleotidase: GLE_0538.
* UMP => Uracil. UMP + H2O <=> Uracil + D-Ribose 5-phosphate (R12955, EC 3.2.2.10). Catalysed by pyrimidine/purine-5'-nucleotide nucleosidase: GLE_3582.
* dUMP => dUDP. ATP + dUMP <=> ADP + dUDP (R02098, EC 2.7.4.9). Catalysed by dTMP kinase: tmk.
* dUMP => Deoxyuridine. dUMP + H2O <=> Deoxyuridine + Orthophosphate (R02102, EC 3.1.3.5, 3.1.3.-). Catalysed by 5'-nucleotidase: GLE_2686; 5'/3'-nucleotidase: surE; pyrimidine 5'-nucleotidase: GLE_0538.
* Deoxyuridine => dUMP. ATP + Deoxyuridine <=> ADP + dUMP (R02099, EC 2.7.1.21). Catalysed by thymidine kinase: tdk (GLE_0089).
* dTMP => Thymidine. dTMP + H2O <=> Thymidine + Orthophosphate (R01569, EC 3.1.3.5, 3.1.3.-). Catalysed by 5'-nucleotidase: GLE_2686; 5'/3'-nucleotidase: surE; pyrimidine 5'-nucleotidase: GLE_0538.
* Thymidine => dTMP. ATP + Thymidine <=> ADP + dTMP (R01567, EC 2.7.1.21). Catalysed by thymidine kinase: tdk.
* dTMP => Thymine. dTMP + H2O <=> Thymine + 2-Deoxy-D-ribose 1-phosphate (R12956, EC 3.2.2.10). Catalysed by pyrimidine/purine-5'-nucleotide nucleosidase: GLE_3582.
* dTTP => dTMP. dTTP + H2O <=> dTMP + Diphosphate (R11323, EC 3.6.1.9, 3.6.1.-). Catalysed by nucleoside triphosphate diphosphatase: GLE_3943; nucleoside triphosphate pyrophosphatase: maf (GLE_3408).
* UTP => UMP. UTP + H2O <=> UMP + Diphosphate (R00662, EC 3.6.1.9, 3.6.1.-). Catalysed by nucleoside triphosphate diphosphatase: GLE_3943; nucleoside triphosphate pyrophosphatase: maf; UTP pyrophosphatase: GLE_2072.
* CTP => CMP. CTP + H2O <=> CMP + Diphosphate (R00515, EC 3.6.1.9, 3.6.1.-). Catalysed by nucleoside triphosphate diphosphatase: GLE_3943; nucleoside triphosphate pyrophosphatase: maf.
* CMP => Cytosine. CMP + H2O <=> Cytosine + D-Ribose 5-phosphate (R00510, EC 3.2.2.10). Catalysed by pyrimidine/purine-5'-nucleotide nucleosidase: GLE_3582.
* Cytosine => Uracil. Cytosine + H2O <=> Uracil + Ammonia (R00974, EC 3.5.4.1). Catalysed by cytosine/creatinine deaminase: GLE_4525.
* CMP => Cytidine. CMP + H2O <=> Cytidine + Orthophosphate (R00511, EC 3.1.3.5, 3.1.3.-). Catalysed by 5'-nucleotidase: GLE_2686; 5'/3'-nucleotidase: surE; pyrimidine 5'-nucleotidase: GLE_0538.
* CMP <=> CDP. ATP + CMP <=> ADP + CDP (R00512, EC 2.7.4.25). Catalysed by CMP/dCMP kinase: cmk (GLE_2926).
* dCMP => Deoxycytidine. dCMP + H2O <=> Deoxycytidine + Orthophosphate (R01664, EC 3.1.3.5, 3.1.3.-). Catalysed by 5'-nucleotidase: GLE_2686; 5'/3'-nucleotidase: surE; pyrimidine 5'-nucleotidase: GLE_0538.
* dCMP <=> dCDP. ATP + dCMP <=> ADP + dCDP (R01665, EC 2.7.4.25). Catalysed by CMP/dCMP kinase: cmk.
* 2'-Deoxy-5-hydroxymethylcytidine-5'-diphosphate => 2'-Deoxy-5-hydroxymethylcytidine-5'-triphosphate. 2'-Deoxy-5-hydroxymethylcytidine-5'-diphosphate + ATP <=> 2'-Deoxy-5-hydroxymethylcytidine-5'-triphosphate + ADP (R00139, EC 2.7.4.6). Catalysed by nucleoside-diphosphate kinase: ndk.
* dCTP => dUTP. dCTP + H2O <=> dUTP + Ammonia (R02325, EC 3.5.4.13). Catalysed by dCTP deaminase: dcd (GLE_3156).
* 5-Methylcytosine => Thymine. 5-Methylcytosine + H2O <=> Thymine + Ammonia (R01411, EC 3.5.4.1). Catalysed by cytosine/creatinine deaminase: GLE_4525.
* 3'-UMP => Uridine. 3'-UMP + H2O <=> Uridine + Orthophosphate (R01877, EC 3.1.3.6). Catalysed by 5'/3'-nucleotidase: surE.
* 3'-CMP => Cytidine. 3'-CMP + H2O <=> Cytidine + Orthophosphate (R02370, EC 3.1.3.6). Catalysed by 5'/3'-nucleotidase: surE.

Modules complete in this genome
* Pyrimidine ribonucleotide biosynthesis, UMP => UDP/UTP,CDP/CTP (M00052)
* Deoxyribonucleotide biosynthesis, ADP/GDP/CDP/UDP => dATP/dGTP/dCTP/dUTP (M00053)
* Pyrimidine deoxyribonucleotide biosynthesis, UDP => dTTP (M00938)
